A KEGG organism pathway
Organism: Bradysia coprophila (Eukaryotes > Animals > Insects > Diptera)
Genes are placed on KEGG's reference pathway by orthology. The organism may not use every step.

## Reactions
* Sulfate => Adenylyl sulfate. ATP + Sulfate <=> Diphosphate + Adenylyl sulfate (R00529, EC 2.7.7.4). Catalysed by 3'-phosphoadenosine 5'-phosphosulfate synthase: Papss (119073755).
* Adenylyl sulfate => 3'-Phosphoadenylyl sulfate. ATP + Adenylyl sulfate <=> ADP + 3'-Phosphoadenylyl sulfate (R00509, EC 2.7.1.25). Catalysed by 3'-phosphoadenosine 5'-phosphosulfate synthase: Papss.
* Hydrogen sulfide => L-Cysteine. O-Acetyl-L-serine + Hydrogen sulfide <=> L-Cysteine + Acetate (R00897, EC 2.5.1.47). Catalysed by cysteine synthase: 119076859, 119084468.

The pathway described above: Sulfur cycle - Bradysia coprophila
KEGG pathway bcoo01320
Class: Pathway map
